One subsystem of M_xanthus_model_V5_4 (BondonMickael/M_xanthus-E_coli-Predation), a genome-scale metabolic model of an organism or community that the file does not name: 22 reactions and 37 genes.
The model file names no subsystems; reactions are grouped by the subsystem or pathway that their identifiers have in BiGG, VMH, KEGG or MetaCyc, so a group may be only a fragment of its pathway.

1. acetyl-CoA:L-serine O-acetyltransferase [c], EC 2.3.1.30
   Acetyl-CoA + L-Serine <-> O-Acetyl-L-serine + CoA  (cytosol)
   Genes: MXAN_3261 and MXAN_7449 and MXAN_1572
   Rhea 24563; KEGG R00586; MetaNetX MNXR104275

2. O3-acetyl-L-serine:hydrogen-sulfide 2-amino-2-carboxyethyltransferase [c], EC 2.5.1.47, 2.5.1.65
   O-Acetyl-L-serine + H2S -> Acetate + L-Cysteine  (cytosol)
   Genes: MXAN_1571 and MXAN_0992
   Rhea 14832; KEGG R00897; MetaNetX MNXR97007

3. O-Acetyl-L-homoserine succinate-lyase (adding cysteine), EC 2.5.1.48
   O-Acetyl-L-homoserine + L-Cysteine <-> Cystathionine + Acetate + H+  (cytosol)
   Genes: MXAN_0970
   Rhea 30934; KEGG R03217; MetaNetX MNXR95637, MNXR134353

4. L-Cysteine hydrogen-sulfide-lyase (deaminating; pyruvate-forming) [c], EC 4.4.1.28, 4.1.99.1, 4.4.1.8, 4.4.1.1
   L-Cysteine + H2O -> H2S + H+ + NH3 + Pyruvate  (cytosol)
   Genes: MXAN_2035
   Rhea 24932, 24934; KEGG R00782; MetaNetX MNXR96994

5. O4-succinyl-L-homoserine:hydrogen sulfide S-(3-amino-3-carboxypropyl)transferase [c], EC 2.5.1.-, 2.5.1.48
   H2S + O-Succinyl-L-homoserine <-> Homocysteine + Succinate  (cytosol)
   Genes: MXAN_0970 or (MXAN_1955 and MXAN_1966)
   Rhea 27829; KEGG R01288; MetaNetX MNXR138828, MNXR104382

6. 5-Methyltetrahydrofolate:L-homocysteine S-methyltransferase, EC 2.1.1.13
   5-Methyltetrahydrofolate + Homocysteine -> L-Methionine + Tetrahydrofolate  (cytosol)
   Genes: MXAN_1971
   Rhea 11175, 11173; KEGG R00946; MetaNetX MNXR139019, MNXR141853

7. ATP:L-methionine S-adenosyltransferase [c], EC 2.5.1.6
   ATP + H2O + L-Methionine -> S-Adenosyl-L-methionine + Phosphate + PPi  (cytosol)
   Genes: MXAN_6517
   Rhea 21083, 21081; KEGG R00177; MetaNetX MNXR101407

8. [S-adenosyl-L-methionine carboxy-lyase [(5-deoxy-5-adenosyl)(3-aminopropyl)methylsulfonium-forming]], EC 4.1.1.50
   S-Adenosyl-L-methionine + H+ <-> S-Adenosylmethioninamine + CO2  (cytosol)
   Genes: xx

9. S-Adenosylmethioninamine:putrescine 3-aminopropyltransferase, EC 2.5.1.16
   S-Adenosylmethioninamine + Putrescine -> 5-Methylthioadenosine + H+ + Spermidine  (cytosol)
   Genes: (MXAN_5093 and MXAN_1183) or (MXAN_5122 and MXAN_2295 and MXAN_5481 and MXAN_6241 and MXAN_6344)
   Rhea 12724; KEGG R01920; MetaNetX MNXR95860

10. S-methyl-5'-thioadenosine:phosphate S-methyl-5-thio-alpha-D-ribosyl-transferase [c], EC 2.4.2.28
   5-Methylthioadenosine + Phosphate <-> methylthioribose-1-phosphate + Adenine  (cytosol)
   Genes: MXAN_5935 and MXAN_6386
   Rhea 11853, 11855; KEGG R01402; MetaNetX MNXR101745

11. 5-Methylthio-5-deoxy-D-ribose-1-phosphate ketol-isomerase, EC 5.3.1.23
   methylthioribose-1-phosphate <-> methylthioribulose-1-phosphate  (cytosol)
   Genes: MXAN_6385
   Rhea 19992, 19990; KEGG R04420; MetaNetX MNXR101759

12. L-methionine:oxidized-thioredoxin S-oxidoreductase, EC 1.8.4.14, 1.8.4.13
   H2O + L-Methionine + trdox -> L-Methionine S-oxide + trdrd  (cytosol)
   Genes: (MXAN_6864 and MXAN_7060) or MXAN_3336
   KEGG R02025; MetaNetX MNXR101484

13. O-acetyl-L-homoserine acetate-lyase (L-homocysteine forming) [c]
   O-Acetyl-L-homoserine + trdrd + H2S2O3 -> Acetate + H+ + Homocysteine + Sulfite + trdox  (cytosol)
   Genes: MXAN_1955 and MXAN_1966
   KEGG R02026; MetaNetX MNXR95622, MNXR138033

14. S-Adenosyl-L-homocysteine hydrolase, EC 3.3.1.1
   S-Adenosyl-homocysteine + H2O <-> Adenosine + Homocysteine  (cytosol)
   Genes: MXAN_6516 and MXAN_1246
   Rhea 21711; KEGG R00192; MetaNetX MNXR95492, MNXR138021

15. 2-keto-4-methylthiobutyrate transamination, EC 2.6.1.5, 2.6.1.57
   4-methylthio 2-oxobutyrate + L-Glutamate <-> 2-Oxoglutarate + L-Methionine  (cytosol)
   Genes: MXAN_3751
   Rhea 25799; KEGG R07396; MetaNetX MNXR95923

16. L-Cysteine:2-oxoglutarate aminotransferase, EC 2.6.1.1, 2.6.1.3
   2-Oxoglutarate + L-Cysteine <-> L-Glutamate + Mercaptopyruvate  (cytosol)
   Genes: MXAN_3386 and MXAN_1407 and MXAN_1123 and MXAN_1746 and MXAN_0556 and MXAN_1600 and MXAN_0531 and MXAN_3751
   Rhea 17444; KEGG R00895; MetaNetX MNXR96990

17. L-Cysteate:2-oxoglutarate aminotransferase, EC 2.6.1.1
   L-Cysteate + 2-Oxoglutarate <-> 3-Sulfopyruvate + L-Glutamate  (cytosol)
   Genes: MXAN_3386 and MXAN_1407 and MXAN_1123 and MXAN_1746 and MXAN_0556 and MXAN_1600 and MXAN_0531 and MXAN_3751
   KEGG R02433; MetaNetX MNXR95161

18. O-Succinyl-L-homoserine succinate-lyase (deaminating; 2-oxobutanoate-forming) [c], EC 2.5.1.48, 4.3.1.-
   H2O + O-Succinyl-L-homoserine <-> 2-Oxobutyrate + H+ + NH3 + Succinate  (cytosol)
   Genes: MXAN_0970
   KEGG R00999; MetaNetX MNXR104384

19. O-acetyl-L-homoserine:hydrogen sulfide S-(3-amino-3-carboxypropyl)transferase [c], EC 2.5.1.49, 4.2.99.10
   O-Acetyl-L-homoserine + H2S -> Acetate + Homocysteine  (cytosol)
   Genes: MXAN_1955 and MXAN_1966
   Rhea 27825; KEGG R01287; MetaNetX MNXR138035, MNXR95631

20. O-Succinyl-L-homoserine succinate-lyase (adding cysteine) [c], EC 4.2.99.9, 2.5.1.48
   L-Cysteine + O-Succinyl-L-homoserine -> L-Cystathionine + H+ + Succinate  (cytosol)
   Genes: MXAN_0970 or (MXAN_1955 and MXAN_1966)
   Rhea 20400, 20398; KEGG R03260; MetaNetX MNXR104380

21. RXN-721
   O-Acetyl-L-homoserine + L-Cysteine -> L-Cystathionine + Acetate + H+  (cytosol)
   Genes: MXAN_0970
   KEGG R03217

22. Acetyl-CoA:L-homoserine O-acetyltransferase, EC 2.3.1.31
   Acetyl-CoA + L-Homoserine -> O-Acetyl-L-homoserine + CoA  (cytosol)
   Genes: MXAN_4158 and MXAN_5902
   Rhea 13704; KEGG R01776; MetaNetX MNXR100736

Genes: MXAN_3261, MXAN_7449, MXAN_1572, MXAN_1571, MXAN_0992, MXAN_6385, MXAN_5935, MXAN_6386, MXAN_0970, MXAN_1955, MXAN_1966, MXAN_2035, MXAN_6517, MXAN_3386, MXAN_1407, MXAN_1123, MXAN_1746, MXAN_0556, MXAN_1600, MXAN_0531, MXAN_3751, MXAN_6864, MXAN_7060, MXAN_3336, MXAN_4158, MXAN_5902, MXAN_1971, MXAN_5093, MXAN_1183, MXAN_5122, MXAN_2295, MXAN_5481, MXAN_6241, MXAN_6344, MXAN_6516, MXAN_1246, xx

Subsystem: Cysteine and methionine metabolism